# De Novo Triacylglycerol Biosynthesis TG(14:1(9Z)/16:0/20:5(5Z,8Z,11Z,14Z,17Z)) (SMP0088421, PW089440)

Organism: Rattus norvegicus
Category: Metabolic

## Description
A triglyceride (TG, triacylglycerol, TAG, or triacylglyceride) is an ester derived from glycerol and three fatty acids. Triglycerides are the main constituents of body fat in humans and other animals, as well as vegetable fat. They are also present in the blood to enable the bidirectional transference of adipose fat and blood glucose from the liver, and are a major component of human skin oils (Wikipedia). De novo biosynthesis of triglycerides is also known as the phosphatidic acid pathway, and it is mainly associated with the liver and adipose tissue. All membrane-localized enzymes are coloured dark green in the image. First, dihydroxyacetone phosphate (or glycerone phosphate) from glycolysis is used by the cytosolic enzyme glycerol-3-phosphate dehydrogenase [NAD(+)] to synthesize sn-glycerol 3-phosphate. Second, the mitochondrial outer membrane enzyme glycerol-3-phosphate acyltransferase esterifies an acyl-group to the sn-1 position of sn-glycerol 3-phosphate to form 1-acyl-sn-glycerol 3-phosphate (lysophosphatidic acid or LPA). The next three steps are localized to the endoplasmic reticulum membrane. The enzyme 1-acyl-sn-glycerol-3-phosphate acyltransferase converts LPA into phosphatidic acid (1,2-diacyl-sn-glycerol 3-phosphate) by esterifying an acyl-group to the sn-2 position of the glycerol backbone. Next, magnesium-dependent phosphatidate phosphatase catalyzes the conversion of phosphatidic acid into diacylglycerol. Last, the enzyme diacylglycerol O-acyltransferase synthesizes triacylglycerol from diacylglycerol and a fatty acyl-CoA.

## Proteins
Glycerol-3-phosphate dehydrogenase [NAD(+)] (Gpd1l, D3ZAP9); Glycerol-3-phosphate acyltransferase 2, mitochondrial (Gpat2, D3ZI76); 1-acylglycerol-3-phosphate O-acyltransferase 1; Lipin 2; Diacylglycerol O-acyltransferase 1 (Dgat1, Q9ERM3)

## Metabolites
Coenzyme A; DG(14:1(9Z)/16:0/0:0); Dihydroxyacetone phosphate; Eicosapentaenoyl-CoA; Glycerol 3-phosphate; Hydrogen Ion; LPA(14:1(9Z)/0:0); Myristoleoyl-CoA; NAD; NADH; PA(14:1(9Z)/16:0); Palmityl-CoA; Phosphate; TG(14:1(9Z)/16:0/20:5(5Z,8Z,11Z,14Z,17Z)); Water

## Reactions
1. NADH + Dihydroxyacetone phosphate + Hydrogen Ion => NAD + Glycerol 3-phosphate; catalyst: Glycerol-3-phosphate dehydrogenase [NAD(+)], cytoplasmic (Gpd1l)
2. Myristoleoyl-CoA + Glycerol 3-phosphate => Coenzyme A + LPA(14:1(9Z)/0:0); catalyst: Glycerol-3-phosphate acyltransferase 2, mitochondrial (Gpat2)
3. Transport: LPA(14:1(9Z)/0:0) [Mitochondrial Outer Membrane] => LPA(14:1(9Z)/0:0) [Endoplasmic Reticulum Membrane]
4. Palmityl-CoA + LPA(14:1(9Z)/0:0) => Coenzyme A + PA(14:1(9Z)/16:0); catalyst: 1-acylglycerol-3-phosphate O-acyltransferase 1
5. Water + PA(14:1(9Z)/16:0) => Phosphate + DG(14:1(9Z)/16:0/0:0); catalyst: Lipin 2
6. Eicosapentaenoyl-CoA + DG(14:1(9Z)/16:0/0:0) => Coenzyme A + TG(14:1(9Z)/16:0/20:5(5Z,8Z,11Z,14Z,17Z)); catalyst: Diacylglycerol O-acyltransferase (Dgat1)

## Linked pathways
Glycolysis via Dihydroxyacetone phosphate